28116.0 (lanl/friendlyNets): Reactions with no subsystem (part 1 of 2)
Organism: Bacteroides ovatus
245 reactions and 246 genes.

1. FACOAL160(ISO), EC 6.2.1.3
   fa6 + ATP + CoA → AMP + fa6coa + PPi  (cytosol)
   Genes: QRQ58910.1 or QRQ56662.1 or QRQ57620.1 or QRQ58385.1 or QRQ57231.1 or QRQ55121.1

2. [Acyl-carrier-protein] acetyltransferase
   Myristoyl-ACP + CoA ⇌ Myristoyl-CoA + ACP  (cytosol)
   Genes: QRQ57111.1

3. stearyl-ACP:[acyl-carrier-protein] transferase, EC 2.3.1.3
   Octodecanoyl-ACP + CoA + H+ ⇌ strcoa + ACP  (cytosol)
   Genes: QRQ58291.1 or QRQ57111.1

4. acyl-[acyl-carrier-protein] synthetase  (n-C16:1), EC 6.2.1.20
   hexadecenoate + ATP + ACP → Hexadecenoyl-ACP + PPi + AMP + 2 H+  (cytosol)
   Genes: QRQ54970.1 or QRQ55499.1 or QRQ55505.1

5. laurate-[acyl-carrier-protein] ligase, EC 6.2.1.20
   ATP + ddca + ACP → PPi + AMP + H+ + Dodecanoyl-ACP  (cytosol)
   Genes: QRQ54970.1 or QRQ55499.1 or QRQ55505.1

6. glycerol-3-phosphate acyltransferase (C12:0), EC 2.3.1.15
   Glycerol-3-phosphate + Dodecanoyl-ACP → 1-dodecanoyl-sn-glycerol 3-phosphate + ACP  (cytosol)
   Genes: QRQ54970.1 or QRQ55499.1 or QRQ55505.1

7. acyl-[acyl-carrier-protein] synthetase  (n-C14:1), EC 6.2.1.20
   tetradecenoate + ATP + ACP → PPi + AMP + 2 H+ + Tetradecenoyl-ACP  (cytosol)
   Genes: QRQ54970.1 or QRQ55499.1 or QRQ55505.1

8. glycerol-3-phosphate acyltransferase (C14:1), EC 2.3.1.15
   Tetradecenoyl-ACP + 2 H+ + Glycerol-3-phosphate → 1-tetradec-7-enoyl-sn-glycerol 3-phosphate + ACP  (cytosol)
   Genes: QRQ54970.1 or QRQ55499.1 or QRQ55505.1

9. biomass
   0.00280616 Heme + 0.00280616 Siroheme + 0.0250106 core oligosaccharide lipid A + 0.00280616 Ca2+ + 0.0311453 Stearoylcardiolipin (B. subtilis) + 0.00280616 Calomide + 0.00280616 Tetrahydrofolate + 0.00280616 Ubiquinone-8 + 0.00280616 Fe2+ + 0.0250106 Peptidoglycan polymer (n subunits) + 0.00280616 Menaquinone 8 + 0.00280616 Riboflavin + 0.00280616 NAD + 40.1102 ATP + 0.219088 L-Glutamate + 0.0908319 UTP + 0.00280616 FMN + 0.00280616 Spermidine + 0.00280616 CoA + 0.0311453 phosphatidylethanolamine dioctadecanoyl + 0.0311453 Phosphatidylglycerol dioctadecanoyl + 0.00280616 Sulfate + 0.427934 L-Alanine + DNA replication + 0.00280616 Mn2+ + 0.00280616 Zn2+ + 0.211073 L-Threonine + 0.00280616 10-Formyltetrahydrofolate + 0.00280616 Pyridoxal phosphate + 0.00280616 BIOT + 0.00280616 ACP + 0.246697 L-Arginine + 0.00280616 S-Adenosyl-L-methionine + 0.0157642 TTP + Protein biosynthesis + 0.135407 GTP + 0.375389 L-Leucine + 0.00280616 GSH + 0.00280616 Co2+ + 0.00280616 Cu2+ + 0.200831 L-Aspartate + 0.184355 L-Proline + 0.0841036 CTP + 0.00280616 2-Demethylmenaquinone 8 + 0.241799 L-Isoleucine + 0.219088 L-Glutamine + 0.00280616 NADP + 0.00280616 5-Methyltetrahydrofolate + 0.50987 Glycine + 0.154519 L-Phenylalanine + RNA transcription + 0.00280616 Putrescine + 0.0162769 dCTP + 0.200831 L-Asparagine + 0.127801 L-Methionine + 0.00280616 UDP-N-acetylglucosamine + 0.0157642 dATP + 0.00280616 Cl- + 0.352233 L-Valine + 0.0250106 Bactoprenyl diphosphate + 0.120677 L-Tyrosine + 0.0472019 L-Tryptophan + 0.0162769 dGTP + 0.00280616 fe3 + 0.0761465 L-Cysteine + 0.00280616 TPP + 0.0792636 L-Histidine + 35.5403 H2O + 0.00280616 FAD + 0.179456 L-Serine + 0.00280616 K+ + 0.285438 L-Lysine + 0.00280616 Mg → 0.00280616 apo-ACP + Biomass + 40 ADP + 40 H+ + 0.4846 PPi + 39.9972 Phosphate + 0.00280616 Dimethylbenzimidazole + 0.0250106 Peptidoglycan polymer (n-1 subunits) + 0.00280616 Cobinamide  (cytosol)

10. Peptidoglycan subunit synthesis
   Peptidoglycan polymer (n-1 subunits) + Undecaprenyl-diphospho-N-acetylmuramoyl--N-acetylglucosamine-L-ala-D-glu-meso-2-6-diaminopimeloyl-D-ala-D-ala ⇌ Bactoprenyl diphosphate + Peptidoglycan polymer (n subunits)  (cytosol)
   Genes: QRQ56408.1 or QRQ58750.1

11. DNA replication
   → DNA replication  (cytosol)
   Genes: (QRQ58975.1 and QRQ58375.1 and (QRQ57803.1 or QRQ55587.1 or QRQ56686.1) and QRQ58445.1 and QRQ55033.1 and QRQ58894.1 and QRQ57044.1 and QRQ57032.1 and QRQ57633.1 and QRQ55382.1 and QRQ57898.1) or QRQ55475.1 or QRQ57261.1 or QRQ57706.1

12. isohexadecanoyl-Phosphatidylglycerophosphate phosphohydrolase, EC 3.1.3.27
   Diisohexadecanoylphosphatidylglycerophosphate + H2O → Diisohexadecanoylphosphatidylglycerol + Phosphate + H+  (cytosol)
   Genes: QRQ57827.1

13. aminopeptidase, EC 3.4.13.18
   gly-asp-L + H2O ⇌ Glycine + L-Aspartate  (cytosol)
   Genes: QRQ57329.1 or QRQ58846.1

14. Gly-Phe aminopeptidase, EC 3.4.11.2
   Gly-Phe + H2O ⇌ L-Phenylalanine + Glycine  (cytosol)
   Genes: QRQ57329.1 or QRQ58846.1

15. aminopeptidase, EC 3.4.13.18
   L-alanylglycine + H2O ⇌ L-Alanine + Glycine  (cytosol)
   Genes: QRQ57329.1 or QRQ58846.1

16. Gly-Try aminopeptidase, EC 3.4.11.2
   Gly-Tyr + H2O ⇌ L-Tyrosine + Glycine  (cytosol)
   Genes: QRQ57329.1 or QRQ58846.1

17. aminopeptidase, EC 3.4.13.18
   Gly-Gln + H2O ⇌ Glycine + L-Glutamine  (cytosol)
   Genes: QRQ57329.1 or QRQ58846.1

18. Gly-Cys aminopeptidase, EC 3.4.11.2
   Gly-Cys + H2O ⇌ Glycine + L-Cysteine  (cytosol)
   Genes: QRQ57329.1 or QRQ58846.1

19. methionyl aminopeptidase
   gly-glu-L + H2O ⇌ L-Glutamate + Glycine  (cytosol)
   Genes: QRQ57329.1 or QRQ58846.1

20. 10-Formyltetrahydrofolate:L-glutamate ligase (ADP-forming), EC 6.3.2.12, 6.3.2.17
   10-Formyltetrahydrofolate + ATP + L-Glutamate → 10-Formyl-THF-L-glutamate + ADP + Phosphate + H+  (cytosol)
   Genes: QRQ57592.1 and QRQ57592.1

21. methionyl aminopeptidase
   ala-L-glu-L + H2O ⇌ L-Glutamate + L-Alanine  (cytosol)
   Genes: QRQ57329.1 or QRQ58846.1

22. methionyl aminopeptidase
   ala-L-Thr-L + H2O ⇌ L-Threonine + L-Alanine  (cytosol)
   Genes: QRQ57329.1 or QRQ58846.1

23. aminopeptidase, EC 3.4.13.18
   Ala-Gln + H2O ⇌ L-Alanine + L-Glutamine  (cytosol)
   Genes: QRQ57329.1 or QRQ58846.1

24. aminopeptidase, EC 3.4.13.18
   ala-L-asp-L + H2O ⇌ L-Alanine + L-Aspartate  (cytosol)
   Genes: QRQ57329.1 or QRQ58846.1

25. aminopeptidase, EC 3.4.13.18
   Ala-His + H2O ⇌ L-Alanine + L-Histidine  (cytosol)
   Genes: QRQ57329.1 or QRQ58846.1

26. methionyl aminopeptidase
   met-L-ala-L + H2O + H+ ⇌ L-Alanine + L-Methionine  (cytosol)
   Genes: QRQ57329.1 or QRQ58846.1

27. UDP-N-acetylmuramate-alanine ligase
   ATP + L-Alanine + UDP-MurNAc → H2O + ADP + Phosphate + UDP-N-acetylmuramoyl-L-alanine  (cytosol)

28. L-methionine:thioredoxin-disulfide S-oxidoreductase [L-methionine (R)-S-oxide-forming], EC 1.8.4.14
   H2O + L-Methionine + trdox ⇌ L-Methionine (R)-S-oxide + trdrd  (cytosol)
   Genes: QRQ58056.1

29. O3-acetyl-L-serine:thiosulfate 2-amino-2-carboxyethyltransferase (reducing, L-cysteine-forming), EC 2.5.1.47, 2.5.1.49
   H2S2O3 + O-Acetyl-L-serine + trdrd → Sulfite + Acetate + H+ + L-Cysteine + trdox  (cytosol)
   Genes: QRQ54671.1 or QRQ58100.1

30. peptide-methionine:thioredoxin-disulfide S-oxidoreductase, EC 1.8.4.12
   Peptide-L-methionine + H2O + trdox ⇌ Peptide-L-methionine (R)-S-oxide + trdrd  (cytosol)
   Genes: QRQ58748.1

31. hydrogen peroxide reductase (thioredoxin), EC 1.11.1.-
   H2O2 + trdrd → 2 H2O + trdox  (cytosol)
   Genes: QRQ56177.1

32. aminopeptidase, EC 3.4.13.18
   Gly-Met + H2O ⇌ Glycine + L-Methionine  (cytosol)
   Genes: QRQ57329.1 or QRQ58846.1

33. Gly-Leu aminopeptidase, EC 3.4.11.2
   Gly-Leu + H2O ⇌ Glycine + L-Leucine  (cytosol)
   Genes: QRQ57329.1 or QRQ58846.1

34. methionyl aminopeptidase
   gly-asn-L + H2O ⇌ Glycine + L-Asparagine  (cytosol)
   Genes: QRQ57329.1 or QRQ58846.1

35. Sulfate adenyltransferase
   GTP + Sulfate + H2O + ATP → GDP + APS + Phosphate + PPi + H+  (cytosol)
   Genes: QRQ56599.1 and QRQ56598.1

36. O-Succinylbenzoyl-CoA 1,4-dihydroxy-2-naphthoate-lyase, EC 4.1.3.36
   Succinylbenzoyl-CoA → CoA + 1-4-Dihydroxy-2-naphthoate  (cytosol)
   Genes: QRQ56300.1

37. 1-tetradecanoyl-sn-glycerol 3-phosphate O-acyltransferase (n-C14:0), EC 2.3.1.51
   1-tetradecanoyl-sn-glycerol 3-phosphate + H+ + Myristoyl-ACP → 1,2-ditetradecanoyl-sn-glycerol 3-phosphate + ACP  (cytosol)
   Genes: QRQ56469.1 or QRQ59143.1

38. CDP-diacylglycerol synthetase (n-C14:0), EC 2.7.7.41
   CTP + 1,2-ditetradecanoyl-sn-glycerol 3-phosphate → PPi + H+ + CDP-1,2-ditetradecanoylglycerol  (cytosol)
   Genes: QRQ56071.1 or QRQ55699.1

39. Phosphatidylserine syntase (n-C14:0), EC 2.7.8.8
   CDP-1,2-ditetradecanoylglycerol + L-Serine → phosphatidylserine ditetradecanoyl + CMP + 2 H+  (cytosol)
   Genes: QRQ58447.1

40. Phosphatidylserine decarboxylase (n-C14:0), EC 4.1.1.65
   2 H+ + phosphatidylserine ditetradecanoyl → phosphatidylethanolamine ditetradecanoyl + CO2  (cytosol)
   Genes: QRQ58446.1

41. isohexadecanoyl-phosphatidate cytidylyltransferase, EC 2.7.7.41
   1,2-diisohexadecanoyl-sn-glycerol 3-phosphate + CTP → PPi + H+ + CDP-1,2-diisohexadecanoylglycerol  (cytosol)
   Genes: QRQ56071.1 or QRQ55699.1

42. isohexadecanoyl-CDPdiacylglycerol-serine O-phosphatidyltransferase, EC 2.7.8.8
   CDP-1,2-diisohexadecanoylglycerol + L-Serine → Diisohexadecanoylphosphatidylserine + CMP + 2 H+  (cytosol)
   Genes: QRQ58447.1

43. isohexadecanoyl-phosphatidylserine decarboxylase, EC 4.1.1.65
   2 H+ + Diisohexadecanoylphosphatidylserine → Diisohexadecanoylphosphatidylethanolamine + CO2  (cytosol)
   Genes: QRQ58446.1

44. Lactose galactohydrolase, EC 3.2.1.108, 3.2.1.23
   LACT + H2O ⇌ Galactose + D-Glucose  (cytosol)
   Genes: QRQ57143.1 or QRQ54939.1 or QRQ56246.1 or QRQ58661.1 or QRQ54566.1 or QRQ58995.1 or QRQ58638.1 or QRQ58637.1 or QRQ54578.1 or QRQ56515.1 or QRQ54633.1 or QRQ55229.1 or QRQ54627.1 or QRQ58641.1 or QRQ58678.1 or QRQ55339.1 or QRQ55804.1 or QRQ54685.1 or QRQ54955.1 or QRQ57907.1 or QRQ55247.1 or QRQ56971.1 or QRQ56384.1 or QRQ55220.1 or QRQ55912.1 or QRQ54613.1 or QRQ55803.1 or QRQ54868.1 or QRQ58459.1 or QRQ59141.1 or QRQ55099.1 or QRQ54670.1 or QRQ55805.1

45. Maltodextrin glucosidase (maltopentaose)
   Maltopentaose + H2O ⇌ Maltotetraose + D-Glucose  (cytosol)
   Genes: QRQ58633.1 or QRQ55531.1

46. Maltodextrin glucosidase (maltohexaose)
   H2O + Maltohexaose ⇌ D-Glucose + Maltopentaose  (cytosol)
   Genes: QRQ58633.1 or QRQ55531.1

47. D-glucose aldose-ketose-isomerase, EC 5.3.1.5
   D-Glucose ⇌ D-Fructose  (cytosol)
   Genes: QRQ57107.1

48. ATP:D-fructose 6-phosphotransferase, EC 2.7.1.1, 2.7.1.4
   D-Fructose + ATP → ADP + H+ + D-fructose-6-phosphate  (cytosol)
   Genes: QRQ58018.1 or QRQ54874.1

49. D-mannose-6-phosphate aldose-ketose-isomerase, EC 5.3.1.8
   D-mannose-6-phosphate ⇌ D-fructose-6-phosphate  (cytosol)
   Genes: QRQ56558.1

50. D-glucose-6-phosphate aldose-ketose-isomerase, EC 5.3.1.9
   D-glucose-6-phosphate ⇌ D-fructose-6-phosphate  (cytosol)
   Genes: QRQ58351.1

51. Amylomaltase (maltohexaose), EC 2.4.1.25
   Maltose + Maltohexaose ⇌ Maltoheptaose + D-Glucose  (cytosol)
   Genes: QRQ58378.1

52. Maltodextrin phosphorylase (maltopentaose)
   Phosphate + Maltopentaose ⇌ Glucose-1-phosphate + Maltotetraose  (cytosol)
   Genes: QRQ57549.1

53. 1,4-alpha-glucan-branching enzyme
   Glycogen + Phosphate ⇌ glycogen(n-1) + Glucose-1-phosphate  (cytosol)
   Genes: QRQ57549.1

54. Maltodextrin phosphorylase (maltohexaose)
   Phosphate + Maltohexaose ⇌ Glucose-1-phosphate + Maltopentaose  (cytosol)
   Genes: QRQ57549.1

55. CDP-diacylglycerol synthetase (n-C14:1), EC 2.7.7.41
   1,2-ditetradec-7-enoyl-sn-glycerol 3-phosphate + CTP → CDP-1,2-ditetradec-7-enoylglycerol + PPi + H+  (cytosol)
   Genes: QRQ56071.1 or QRQ55699.1

56. Phosphatidylserine syntase (n-C14:1), EC 2.7.8.8
   L-Serine + CDP-1,2-ditetradec-7-enoylglycerol → CMP + 2 H+ + phosphatidylserine ditetradec-7-enoyl  (cytosol)
   Genes: QRQ58447.1

57. Phosphatidylserine decarboxylase (n-C14:1), EC 4.1.1.65
   phosphatidylserine ditetradec-7-enoyl + 2 H+ → phosphatidylethanolamine ditetradec-7-enoyl + CO2  (cytosol)
   Genes: QRQ58446.1

58. 6-methyl-trans-oct-2-enoyl-ACP:NAD+ oxidoreductase (A-specific), EC 1.3.1.0
   6-methyl-trans-oct-2-enoyl-ACP + NADH + H+ → 6-methyl-octanoyl-ACP + NAD  (cytosol)
   Genes: QRQ55874.1

59. Glycerophosphodiester phosphodiesterase (Glycerophosphoglycerol), EC 3.1.4.46
   Glycerophosphoglycerol + H2O → Glycerol-3-phosphate + Glycerol + H+  (cytosol)
   Genes: QRQ54892.1 or QRQ54881.1 or QRQ57449.1 or QRQ54880.1 or QRQ56322.1 or QRQ56324.1 or QRQ56436.1 or QRQ54898.1

60. Glycerophosphodiester phosphodiesterase (Glycerophosphoserine), EC 3.1.4.46
   Glycerophosphoserine + H2O ⇌ L-Serine + H+ + Glycerol-3-phosphate  (cytosol)
   Genes: QRQ54892.1 or QRQ54881.1 or QRQ57449.1 or QRQ54880.1 or QRQ56322.1 or QRQ56324.1 or QRQ56436.1 or QRQ54898.1

61. isotetradecanoyl-CDPdiacylglycerol-serine O-phosphatidyltransferase, EC 2.7.8.8
   CDP-1,2-diisotetradecanoylglycerol + L-Serine → Diisotetradecanoylphosphatidylserine + CMP + 2 H+  (cytosol)
   Genes: QRQ58447.1

62. isotetradecanoyl-phosphatidylserine decarboxylase, EC 4.1.1.65
   2 H+ + Diisotetradecanoylphosphatidylserine → Diisotetradecanoylphosphatidylethanolamine + CO2  (cytosol)
   Genes: QRQ58446.1

63. Phosphatidylserine syntase (n-C16:1), EC 2.7.8.8
   CDP-1,2-dihexadec-9-enoylglycerol + L-Serine → phosphatidylserine dihexadec-9-enoyl + CMP + 2 H+  (cytosol)
   Genes: QRQ58447.1

64. Phosphatidylserine decarboxylase (n-C16:1), EC 4.1.1.65
   2 H+ + phosphatidylserine dihexadec-9-enoyl → phosphatidylethanolamine dihexadec-9enoyl + CO2  (cytosol)
   Genes: QRQ58446.1

65. anteisopentadecanoyl-CDPdiacylglycerol-serine O-phosphatidyltransferase, EC 2.7.8.8
   CDP-1,2-dianteisopentadecanoylglycerol + L-Serine → Dianteisopentadecanoylphosphatidylserine + CMP + 2 H+  (cytosol)
   Genes: QRQ58447.1

66. anteisopentadecanoyl-phosphatidylserine decarboxylase, EC 4.1.1.65
   2 H+ + Dianteisopentadecanoylphosphatidylserine → Dianteisopentadecanoylphosphatidylethanolamine + CO2  (cytosol)
   Genes: QRQ58446.1

67. anteisoheptadecanoyl-CDPdiacylglycerol-serine O-phosphatidyltransferase, EC 2.7.8.8
   CDP-1,2-dianteisoheptadecanoylglycerol + L-Serine → Dianteisoheptadecanoylphosphatidylserine + CMP + 2 H+  (cytosol)
   Genes: QRQ58447.1

68. anteisoheptadecanoyl-phosphatidylserine decarboxylase, EC 4.1.1.65
   2 H+ + Dianteisoheptadecanoylphosphatidylserine → Dianteisoheptadecanoylphosphatidylethanolamine + CO2  (cytosol)
   Genes: QRQ58446.1

69. Phosphatidylserine syntase (n-C18:0), EC 2.7.8.8
   L-Serine + CDP-1,2-dioctadecanoylglycerol → CMP + 2 H+ + phosphatidylserine dioctadecanoyl  (cytosol)
   Genes: QRQ58447.1

70. Phosphatidylserine decarboxylase (n-C18:0), EC 4.1.1.65
   phosphatidylserine dioctadecanoyl + 2 H+ → phosphatidylethanolamine dioctadecanoyl + CO2  (cytosol)
   Genes: QRQ58446.1

71. Phosphatidylserine syntase (n-C12:0), EC 2.7.8.8
   L-Serine + CDP-1,2-didodecanoylglycerol → CMP + 2 H+ + phosphatidylserine didodecanoyl  (cytosol)
   Genes: QRQ58447.1

72. Phosphatidylserine decarboxylase (n-C12:0), EC 4.1.1.65
   phosphatidylserine didodecanoyl + 2 H+ → phosphatidylethanolamine didodecanoyl + CO2  (cytosol)
   Genes: QRQ58446.1

73. isopentadecanoyl-CDPdiacylglycerol-serine O-phosphatidyltransferase, EC 2.7.8.8
   CDP-1,2-diisopentadecanoylglycerol + L-Serine → CMP + 2 H+ + Diisopentadecanoylphosphatidylserine  (cytosol)
   Genes: QRQ58447.1

74. isopentadecanoyl-phosphatidylserine decarboxylase, EC 4.1.1.65
   Diisopentadecanoylphosphatidylserine + 2 H+ → Diisopentadecanoylphosphatidylethanolamine + CO2  (cytosol)
   Genes: QRQ58446.1

75. isoheptadecanoyl-CDPdiacylglycerol-serine O-phosphatidyltransferase, EC 2.7.8.8
   CDP-1,2-diisoheptadecanoylglycerol + L-Serine → Diisoheptadecanoylphosphatidylserine + CMP + 2 H+  (cytosol)
   Genes: QRQ58447.1

76. isoheptadecanoyl-phosphatidylserine decarboxylase, EC 4.1.1.65
   2 H+ + Diisoheptadecanoylphosphatidylserine → Diisoheptadecanoylphosphatidylethanolamine + CO2  (cytosol)
   Genes: QRQ58446.1

77. Phosphatidylserine syntase (n-C18:1), EC 2.7.8.8
   L-Serine + CDP-1,2-dioctadec-11-enoylglycerol → phosphatidylserine dioctadec-11-enoyl + CMP + 2 H+  (cytosol)
   Genes: QRQ58447.1

78. Phosphatidylserine decarboxylase (n-C18:1), EC 4.1.1.65
   2 H+ + phosphatidylserine dioctadec-11-enoyl → phosphatidylethanolamine dioctadec-11-enoyl + CO2  (cytosol)
   Genes: QRQ58446.1

79. Phosphatidylserine syntase (n-C16:0), EC 2.7.8.8
   L-Serine + CDP-1,2-dihexadecanoylglycerol → CMP + 2 H+ + phosphatidylserine dihexadecanoyl  (cytosol)
   Genes: QRQ58447.1

80. Phosphatidylserine decarboxylase (n-C16:0), EC 4.1.1.65
   phosphatidylserine dihexadecanoyl + 2 H+ → phosphatidylethanolamine dihexadecanoyl + CO2  (cytosol)
   Genes: QRQ58446.1

81. glycerol-3-phosphate acyltransferase (C16:0), EC 2.3.1.15
   Palmitoyl-ACP + 2 H+ + Glycerol-3-phosphate → 1-hexadecanoyl-sn-glycerol 3-phosphate + ACP  (cytosol)
   Genes: QRQ54970.1 or QRQ55499.1 or QRQ55505.1

82. Phosphatidylglycerol synthase (n-C18:0), EC 2.7.8.5
   Glycerol-3-phosphate + CDP-1,2-dioctadecanoylglycerol → CMP + Phosphatidylglycerophosphate dioctadecanoyl  (cytosol)

83. phosphatidylglycerol phosphate phosphatase (n-C18:0), EC 3.1.3.27
   Phosphatidylglycerophosphate dioctadecanoyl + H2O → Phosphatidylglycerol dioctadecanoyl + Phosphate + H+  (cytosol)
   Genes: QRQ57827.1

84. stearoyl-cardiolipin synthase
   2 Phosphatidylglycerol dioctadecanoyl → Glycerol + Stearoylcardiolipin (B. subtilis)  (cytosol)

85. NADH dehydrogenase (menaquinone-8 & 0 protons), EC 1.6.5.3
   Menaquinone 8 + NADH + H+ → Menaquinol 8 + NAD  (cytosol)
   Genes: QRQ57841.1 or QRQ58734.1

86. 12-methyl-trans-tetra-dec-2-enoyl-ACP:NAD+ oxidoreductase (A-specific), EC 1.3.1.0
   12-methyl-trans-tetra-dec-2-enoyl-ACP + NADH + H+ → 12-methyl-tetra-decanoyl-ACP + NAD  (cytosol)
   Genes: QRQ55874.1

87. Spermidine acetyltransferase (N8), EC 2.3.1.57
   Acetyl-CoA + Spermidine → N8-Acetylspermidine + CoA + H+  (cytosol)
   Genes: QRQ56840.1

88. 13-methyl-3-oxo-tetra-decanoyl-ACP:NADP+ oxidoreductase, EC 1.1.1.0
   13-methyl-3-oxo-tetra-decanoyl-ACP + NADPH + H+ ⇌ 13-methyl-3-hydroxy-tetra-decanoyl-ACP + NADP  (cytosol)
   Genes: QRQ57621.1

89. ATP:L-selenomethione S-adenosyltransferase, EC 2.5.1.6
   Selenomethionine + H2O + ATP → Se-Adenosylselenomethionine + Phosphate + PPi + H+  (cytosol)
   Genes: QRQ54789.1

90. 8-methyl-3-oxo-nonanoyl-ACP:NADP+ oxidoreductase, EC 1.1.1.0
   8-methyl-3-oxo-nonanoyl-ACP + NADPH + H+ ⇌ 8-methyl-3-hydroxy-nonanoyl-ACP + NADP  (cytosol)
   Genes: QRQ57621.1

91. NAD kinase (dTTP), EC 2.7.1.23
   TTP + NAD → dTDP + NADP + H+  (cytosol)
   Genes: QRQ55460.1

92. palmitoyl-lipoteichoic acid synthesis (n=24), linked, N-acetylglucosamine substituted, EC 2.7.8.-
   Palmitoyllipoteichoic acid (n=24), linked, unsubstituted + 24 UDP-N-acetylglucosamine ⇌ Palmitoyllipoteichoic acid (n=24), linked, N-acetyl-D-glucosamine + 24 UDP  (cytosol)
   Genes: QRQ57437.1 or QRQ57361.1

93. methionyl aminopeptidase
   gly-pro-L + H2O → Glycine + L-Proline  (cytosol)
   Genes: QRQ57329.1 or QRQ58846.1

94. phosphatidylglycerol phosphate phosphatase (n-C16:1), EC 3.1.3.27
   Phosphatidylglycerophosphate dihexadec-9-enoyl + H2O → Phosphatidylglycerol dihexadec-9-enoyl + Phosphate + H+  (cytosol)
   Genes: QRQ57827.1

95. FACOAL150(anteiso), EC 6.2.1.3
   fa4 + ATP + CoA → fa4coa + PPi + AMP  (cytosol)
   Genes: QRQ58910.1 or QRQ56662.1 or QRQ57620.1 or QRQ58385.1 or QRQ57231.1 or QRQ55121.1

96. isotetradecanoyl-phosphatidate cytidylyltransferase, EC 2.7.7.41
   1,2-diisotetradecanoyl-sn-glycerol 3-phosphate + CTP → PPi + H+ + CDP-1,2-diisotetradecanoylglycerol  (cytosol)
   Genes: QRQ56071.1 or QRQ55699.1

97. N-Acetyl-D-glucosamine(anhydrous)N-Acetylmuramyl-tetrapeptide beta -1,4-N-acetylglucosaminidase
   N-Acetyl-D-glucosamine(anhydrous)N-Acetylmuramyl-tetrapeptide + H2O ⇌ N-Acetyl-D-glucosamine + 1,6-anhydrous-N-Acetylmuramyl-tetrapeptide  (cytosol)
   Genes: QRQ54899.1 or QRQ54879.1 or QRQ58570.1

98. anhydrous-N-Acetylmuramyl-tetrapeptide amidase
   H2O + 1,6-anhydrous-N-Acetylmuramyl-tetrapeptide ⇌ L-alanine-D-glutamate-meso-2,6-diaminoheptanedioate-D-alanine + 1,6-anhydrous-N-Acetylmuramate  (cytosol)
   Genes: QRQ58373.1

99. N-Acetyl-D-glucosamine(anhydrous)N-Acetylmuramyl-tetrapeptide amidase
   H2O + N-Acetyl-D-glucosamine(anhydrous)N-Acetylmuramyl-tetrapeptide ⇌ L-alanine-D-glutamate-meso-2,6-diaminoheptanedioate-D-alanine + N-Acetyl-D-glucosamine(anhydrous)N-Acetylmuramic acid  (cytosol)
   Genes: QRQ58373.1

100. N-Acetyl-D-glucosamine(anhydrous)N-Acetylmuramyl-tripeptide amidase
   N-Acetyl-D-glucosamine(anhydrous)N-Acetylmuramyl-tripeptide + H2O ⇌ L-alanine-D-glutamate-meso-2,6-diaminoheptanedioate + N-Acetyl-D-glucosamine(anhydrous)N-Acetylmuramic acid  (cytosol)
   Genes: QRQ58373.1

101. anhydrous-N-Acetylmuramyl-tripeptide amidase
   1,6-anhydrous-N-Acetylmuramyl-tripeptide + H2O ⇌ 1,6-anhydrous-N-Acetylmuramate + L-alanine-D-glutamate-meso-2,6-diaminoheptanedioate  (cytosol)
   Genes: QRQ58373.1

102. anteisopentadecanoyl-lipoteichoic acid synthesis (n=24), linked, N-acetylglucosamine substituted, EC 2.7.8.-
   Anteisopentadecanoyllipoteichoic acid (n=24), linked, unsubstituted + 24 UDP-N-acetylglucosamine ⇌ Anteisopentadecanoyllipoteichoic acid (n=24), linked, N-acetyl-D-glucosamine + 24 UDP  (cytosol)
   Genes: QRQ57437.1 or QRQ57361.1

103. 8-methyl-trans-dec-2-enoyl-ACP:NAD+ oxidoreductase (A-specific), EC 1.3.1.0
   8-methyl-trans-dec-2-enoyl-ACP + NADH + H+ → 8-methyl-decanoyl-ACP + NAD  (cytosol)
   Genes: QRQ55874.1

104. 14-methyl-trans-pentadec-2-enoyl-ACP:NAD+ oxidoreductase (A-specific), EC 1.3.1.0
   14-methyl-trans-pentadec-2-enoyl-ACP + NADH + H+ → 14-methyl-pentadecanoyl-ACP + NAD  (cytosol)
   Genes: QRQ55874.1

105. 4-methyl-3-oxo-pentanoyl-ACP:NADP+ oxidoreductase, EC 1.1.1.0
   4-methyl-3-oxo-pentanoyl-ACP + NADPH + H+ ⇌ 4-methyl-3-hydroxy-pentanoyl-ACP + NADP  (cytosol)
   Genes: QRQ57621.1

106. 13-methyl-trans-tetra-dec-2-enoyl-ACP:NAD+ oxidoreductase (A-specific), EC 1.3.1.0
   13-methyl-trans-tetra-dec-2-enoyl-ACP + NADH + H+ → 13-methyl-tetra-decanoyl-ACP + NAD  (cytosol)
   Genes: QRQ55874.1

107. 10-methyl-3-oxo-undecanoyl-ACP:NADP+ oxidoreductase, EC 1.1.1.0
   10-methyl-3-oxo-undecanoyl-ACP + NADPH + H+ ⇌ 10-methyl-3-hydroxy-undecanoyl-ACP + NADP  (cytosol)
   Genes: QRQ57621.1

108. 5-methyl-3-oxo-hexanoyl-ACP:NADP+ oxidoreductase, EC 1.1.1.0
   5-methyl-3-oxo-hexanoyl-ACP + NADPH + H+ ⇌ NADP + 5-methyl-3-hydroxy-hexanoyl-ACP  (cytosol)
   Genes: QRQ57621.1

109. 5-methyl-3-hydroxy-hexanoyl-ACP hydro-lyase, EC 4.2.1.0
   5-methyl-3-hydroxy-hexanoyl-ACP ⇌ 5-methyl-trans-hex-2-enoyl-ACP + H2O  (cytosol)
   Genes: QRQ55886.1

110. 5-methyl-trans-hex-2-enoyl-ACP:NAD+ oxidoreductase (A-specific), EC 1.3.1.0
   NADH + H+ + 5-methyl-trans-hex-2-enoyl-ACP → 5-methyl-hexanoyl-ACP + NAD  (cytosol)
   Genes: QRQ55874.1

111. Undecaprenyl-diphospho-N-acetylmuramoyl-(N-acetylglucosamine)-, EC 6.3.1.2
   Undecaprenyl-diphospho-N-acetylmuramoyl-(N-acetylglucosamine)-L-alanyl-D-glutamyl-L-lysyl-D-alanyl-D-alanine + ATP + NH3 → Undecaprenyl-diphospho-N-acetylmuramoyl-(N-acetylglucosamine)-L-alanyl-D-glutaminyl-L-lysyl-D-alanyl-D-alanine + ADP + Phosphate + H+  (cytosol)
   Genes: QRQ57121.1

112. myo-Inositol-1-phosphate synthase
   Inositol 1-phosphate ⇌ D-glucose-6-phosphate  (cytosol)
   Genes: QRQ57828.1

113. 10-methyl-trans-undec-2-enoyl-ACP:NAD+ oxidoreductase (A-specific), EC 1.3.1.0
   10-methyl-trans-undec-2-enoyl-ACP + NADH + H+ → 10-methyl-undecanoyl-ACP + NAD  (cytosol)
   Genes: QRQ55874.1

114. 6-methyl-trans-hept-2-enoyl-ACP:NAD+ oxidoreductase (A-specific), EC 1.3.1.0
   6-methyl-trans-hept-2-enoyl-ACP + NADH + H+ → 6-methyl-heptanoyl-ACP + NAD  (cytosol)
   Genes: QRQ55874.1

115. guanylate kinase (GMP:dATP)
   H+ + dATP + GMP ⇌ GDP + dADP  (cytosol)
   Genes: QRQ58145.1

116. RNA transcription
   → RNA transcription  (cytosol)
   Genes: (QRQ58874.1 or QRQ58873.1) and QRQ54794.1 and QRQ54968.1 and QRQ57570.1 and QRQ58840.1 and (QRQ58874.1 or QRQ58873.1) and QRQ55017.1 and QRQ59098.1

117. 3-hydroxyacyl-[acyl-carrier-protein] dehydratase (n-C12:1), EC 4.2.1.61
   (R)-3-hydroxy-cis-dodec-5-enoyl-[acyl-carrier protein] ⇌ trans-3-cis-5-dodecenoyl-[acyl-carrier protein] + H2O  (cytosol)
   Genes: QRQ55886.1

118. murein D,D-carboxypeptidase (murein5p4p) (periplasm), EC 3.4.16.4
   two linked disacharide pentapeptide and tetrapeptide murein units (uncrosslinked, middle of chain) + H2O ⇌ D-Alanine + two linked disacharide tetrapeptide murein units (uncrosslinked, middle of chain)  (cytosol)
   Genes: QRQ54766.1

119. UDP-N-acetylmuramoyl-L-alanyl-D-gamma-glutamyl-meso-2,6-diaminopimelate-D-alanine L,D-carboxypeptidase
   UDP-N-acetylmuramoyl-L-alanyl-D-gamma-glutamyl-meso-2,6-diaminopimelate-D-alanine + H2O ⇌ UDP-N-acetylmuramoyl-L-alanyl-D-gamma-glutamyl-meso-2-6-diaminopimelate + D-Alanine  (cytosol)
   Genes: QRQ58783.1

120. murein D,D-carboxypeptidase (murein5px4p) (periplasm), EC 3.4.16.4
   two disacharide linked murein units, pentapeptide crosslinked tetrapeptide (A2pm->D-ala) (middle of chain) + H2O ⇌ D-Alanine + two disacharide linked murein units, tetrapeptide corsslinked tetrapeptide (A2pm->D-ala) (middle of chain)  (cytosol)
   Genes: QRQ54766.1